Pathway: Metabolic pathways - Aromatoleum aromaticum (part 6 of 8)
KEGG pathway eba01100
Organism: Aromatoleum aromaticum (Prokaryotes > Bacteria > Betaproteobacteria > Aromatoleum)
Derived from the reference map by orthology, which does not show that the pathway is active here.

Further reactions
  L-Prolyl-[pcp] <=> Pyrrole-2-carbonyl-[pcp]. L-Prolyl-[pcp] + 2 Electron-transferring flavoprotein <=> Pyrrole-2-carbonyl-[pcp] + 2 Reduced electron-transferring flavoprotein (R06747, EC 1.3.8.14). Catalysed by L-prolyl-PCP dehydrogenase: ebA4327.
  Uridine <=> alpha-D-Ribose 1-phosphate. Uridine + Orthophosphate <=> Uracil + alpha-D-Ribose 1-phosphate (R01876, EC 2.4.2.2). Catalysed by purine/pyrimidine-nucleoside phosphorylase: ebD86.
  D-Ribulose 1-phosphate <=> Glycerone phosphate. D-Ribulose 1-phosphate <=> Glycerone phosphate + Glycolaldehyde (R12696, EC 4.1.2.17). Catalysed by L-fuculose-phosphate aldolase: fucA (ebA3888).
  1,4-Dihydroxy-2-naphthoate + all-trans-Polyprenyl diphosphate <=> Demethylmenaquinol. all-trans-Polyprenyl diphosphate + 1,4-Dihydroxy-2-naphthoate <=> Demethylmenaquinol + Diphosphate + CO2 (R10757, EC 2.5.1.74). Catalysed by 1,4-dihydroxy-2-naphthoate polyprenyltransferase: menA (ebA3963).
  Demethylmenaquinol <=> Menaquinol. Demethylmenaquinol + S-Adenosyl-L-methionine <=> Menaquinol + S-Adenosyl-L-homocysteine (R09736, EC 2.1.1.163). Catalysed by demethylmenaquinone methyltransferase / 2-methoxy-6-polyprenyl-1,4-benzoquinol methylase: ubiE.
  trans-3-Hydroxycinnamate <=> trans-2,3-Dihydroxycinnamate. trans-3-Hydroxycinnamate + Oxygen + NADH + H+ <=> trans-2,3-Dihydroxycinnamate + H2O + NAD+ (R06787, EC 1.14.13.127). Catalysed by 3-(3-hydroxy-phenyl)propionate hydroxylase: ebA3297.
  Coproporphyrin III <=> Fe-coproporphyrin III. Fe-coproporphyrin III + 2 H+ <=> Coproporphyrin III + Fe2+ (R11329, EC 4.99.1.9). Catalysed by protoporphyrin/coproporphyrin ferrochelatase: hemH.
  Pyruvate <=> L-Alanine. L-Alanine + 2-Oxoglutarate <=> Pyruvate + L-Glutamate (R00258, EC 2.6.1.2). Catalysed by alanine-synthesizing transaminase: ebA4951.
  Anthraniloyl-CoA <=> 2-Methylquinolin-4-ol. Anthraniloyl-CoA + 2 Malonyl-CoA <=> 2-Methylquinolin-4-ol + 3 CO2 + 3 CoA (R12049, EC 2.3.1.-). Catalysed by acyl carrier protein: acpP (ebD12), acpP (ebD125).
  Indoleglycerol phosphate <=> Indole. Indoleglycerol phosphate <=> Indole + D-Glyceraldehyde 3-phosphate (R02340, EC 4.2.1.20). Catalysed by tryptophan synthase alpha chain: trpA; tryptophan synthase beta chain: ebA4109, trpB.
  Acetate <=> Acetyl-CoA. ATP + Acetate + CoA <=> AMP + Diphosphate + Acetyl-CoA (R00235, EC 6.2.1.1). Catalysed by acetyl-CoA synthetase: acsA (ebA1206), acsA (ebA172), ebA4717.
  CO2 <=> CO. CO + H2O + 2 Oxidized ferredoxin <=> CO2 + 2 Reduced ferredoxin + 2 H+ (R07157, EC 1.2.7.4). Catalysed by anaerobic carbon-monoxide dehydrogenase iron sulfur subunit: Iron-sulfur cluster-binding protein (ebA5004).
  5,10-Methylenetetrahydrofolate <=> 5-Methyltetrahydrofolate. 5-Methyltetrahydrofolate + NAD+ <=> 5,10-Methylenetetrahydrofolate + NADH + H+ (R07168, EC 1.5.1.54). Catalysed by methylenetetrahydrofolate reductase (NADH): metF (ebA1875).
  Thiamin monophosphate <=> Thiamine. Thiamin monophosphate + H2O <=> Thiamine + Orthophosphate (R02135, EC 3.1.3.100). Catalysed by ribosome biogenesis GTPase / thiamine phosphate phosphatase: engC (ebA5204).
  2-trans,6-trans-Farnesal <=> Farnesoic acid. 2-trans,6-trans-Farnesal + NAD+ + H2O <=> Farnesoic acid + NADH + H+ (R08146, EC 1.2.1.3). Catalysed by aldehyde dehydrogenase (NAD+): betB (ebA4621).
  L-Threonine <=> 2-Oxobutanoate. L-Threonine <=> 2-Oxobutanoate + Ammonia (R00996, EC 4.3.1.19). Catalysed by threonine dehydratase: ebA3389, ilvA (ebA3463).
  7,8-Dihydroneopterin 3'-triphosphate <=> 6-Pyruvoyltetrahydropterin. 7,8-Dihydroneopterin 3'-triphosphate <=> 6-Pyruvoyltetrahydropterin + Triphosphate (R04286, EC 4.2.3.12). Catalysed by 6-pyruvoyltetrahydropterin/6-carboxytetrahydropterin synthase: queD.
  Ammonia <=> L-Glutamine. ATP + L-Glutamate + Ammonia <=> ADP + Orthophosphate + L-Glutamine (R00253, EC 6.3.1.2). Catalysed by glutamine synthetase: glnA (ebA4121).
  (2R)-3-Sulfolactate <=> 3-Sulfopyruvate. (2R)-3-Sulfolactate + NAD+ <=> 3-Sulfopyruvate + NADH + H+ (R07136, EC 1.1.1.37). Catalysed by malate dehydrogenase: mdh.
  D-Glyceraldehyde <=> D-Glycerate. D-Glyceraldehyde + H2O + Oxidized ferredoxin <=> D-Glycerate + H+ + Reduced ferredoxin (R08571, EC 1.2.7.5). Catalysed by aldehyde:ferredoxin oxidoreductase: ebA5005, ebA5355.
  4-Fumarylacetoacetate <=> Acetoacetate + Fumarate. Acetoacetate + Fumarate <=> 4-Fumarylacetoacetate + H2O (R01364, EC 3.7.1.2). Catalysed by fumarylacetoacetate (FAA) hydrolase: ebA3300.
  Propanoyl-CoA <=> Propenoyl-CoA. Electron-transferring flavoprotein + Propanoyl-CoA <=> Reduced electron-transferring flavoprotein + Propenoyl-CoA (R04432, EC 1.3.8.1). Catalysed by butyryl-CoA dehydrogenase: ebA3640.
  Acetoacetate <=> (R)-3-Hydroxybutanoate. (R)-3-Hydroxybutanoate + NAD+ <=> Acetoacetate + NADH + H+ (R01361, EC 1.1.1.30). Catalysed by 3-hydroxybutyrate dehydrogenase: ebA5833.
  L-Serine <=> Pyruvate. L-Serine <=> Pyruvate + Ammonia (R00220, EC 4.3.1.19). Catalysed by threonine dehydratase: ebA3389, ilvA.
  3-Aminopropanal <=> beta-Alanine. 3-Aminopropanal + NAD+ + H2O <=> beta-Alanine + NADH + H+ (R00904, EC 1.2.1.3). Catalysed by aldehyde dehydrogenase (NAD+): betB.
  8-Amino-7-(carboxyamino)nonanoate <=> Dethiobiotin. 8-Amino-7-(carboxyamino)nonanoate + ATP <=> Dethiobiotin + ADP + Orthophosphate (R12934, EC 6.3.3.3). Catalysed by dethiobiotin synthetase: bioD.
  CDP-4-dehydro-6-deoxy-D-glucose <=> CDP-4-dehydro-3,6-dideoxy-D-glucose. CDP-4-dehydro-3,6-dideoxy-D-glucose + NAD+ + H2O <=> CDP-4-dehydro-6-deoxy-D-glucose + NADH + H+ (R03391, EC 1.17.1.1). Catalysed by CDP-4-dehydro-6-deoxyglucose reductase, E3: ascD (ebA1776).
  CDP-4-dehydro-6-deoxy-D-glucose <=> CDP-4-dehydro-3,6-dideoxy-D-glucose. CDP-4-dehydro-3,6-dideoxy-D-glucose + NADP+ + H2O <=> CDP-4-dehydro-6-deoxy-D-glucose + NADPH + H+ (R03392, EC 1.17.1.1). Catalysed by CDP-4-dehydro-6-deoxyglucose reductase, E3: ascD.
  L-Histidine <=> Hercynine. L-Histidine + 3 S-Adenosyl-L-methionine + H+ <=> Hercynine + 3 S-Adenosyl-L-homocysteine (R01169, EC 2.1.1.44). Catalysed by L-histidine Nalpha-methyltransferase: ebA7008.
  1D-myo-Inositol 3-phosphate <=> myo-Inositol. 1D-myo-Inositol 3-phosphate + H2O <=> myo-Inositol + Orthophosphate (R01187, EC 3.1.3.25). Catalysed by myo-inositol-1(or 4)-monophosphatase: suhB (ebA1097), suhB (ebA6410).
  N4-Acetylaminobutanal <=> 4-Acetamidobutanoate. N4-Acetylaminobutanal + NAD+ + H2O <=> 4-Acetamidobutanoate + NADH + H+ (R05050, EC 1.2.1.3). Catalysed by aldehyde dehydrogenase (NAD+): betB.
  (S)-Malate <=> Pyruvate + CO2. (S)-Malate + NADP+ <=> Pyruvate + CO2 + NADPH + H+ (R00216, EC 1.1.1.40). Catalysed by malate dehydrogenase (oxaloacetate-decarboxylating)(NADP+): maeB2 (ebA4043), maeB1 (ebA4392).
  UDP-alpha-D-galactose <=> UDP-glucose. UDP-glucose <=> UDP-alpha-D-galactose (R00291, EC 5.1.3.2). Catalysed by UDP-glucose 4-epimerase: galE (ebA3856).
  1-Acyl-sn-glycerol 3-phosphate <=> Phosphatidate. Phosphatidate + CoA <=> 1-Acyl-sn-glycerol 3-phosphate + Acyl-CoA (R02241, EC 2.3.1.51). Catalysed by 1-acyl-sn-glycerol-3-phosphate acyltransferase: nlaB (ebA1327), plsC (ebA3306), plsC (ebA5567).
  2,5-Dioxopentanoate <=> 2-Oxoglutarate. 2,5-Dioxopentanoate + NADP+ + H2O <=> 2-Oxoglutarate + NADPH + H+ (R00264, EC 1.2.1.3). Catalysed by aldehyde dehydrogenase (NAD+): betB.
  Succinate semialdehyde <=> Succinate. Succinate semialdehyde + NAD+ + H2O <=> Succinate + NADH + H+ (R00713, EC 1.2.1.16). Catalysed by succinate-semialdehyde dehydrogenase / glutarate-semialdehyde dehydrogenase: gabD.
  Succinate semialdehyde <=> Succinate. Succinate semialdehyde + NADP+ + H2O <=> Succinate + NADPH + H+ (R00714, EC 1.2.1.16, 1.2.1.79). Catalysed by succinate-semialdehyde dehydrogenase / glutarate-semialdehyde dehydrogenase: gabD.
  Prephenate <=> L-Arogenate. Oxaloacetate + L-Arogenate <=> L-Aspartate + Prephenate (R01731, EC 2.6.1.57). Catalysed by aromatic-amino-acid transaminase: tyrB, pat.
  Siroheme <=> 12,18-Didecarboxysiroheme. Siroheme <=> 12,18-Didecarboxysiroheme + 2 CO2 (R12000, EC 4.1.1.111). Catalysed by siroheme decarboxylase: nirH (ebA878), nirG (ebA880), nirD (ebA881).
  L-Arogenate <=> L-Phenylalanine. L-Arogenate <=> L-Phenylalanine + H2O + CO2 (R00691, EC 4.2.1.51). Catalysed by chorismate mutase / prephenate dehydratase: pheA.
  Nitrate <=> Nitrite. Nitrate + Hydroquinone <=> Nitrite + Quinone + H2O (R09497, EC 1.7.5.1). Catalysed by nitrate reductase / nitrite oxidoreductase, alpha subunit: narG; nitrate reductase / nitrite oxidoreductase, beta subunit: narH; nitrate reductase gamma subunit: narI.
  Thiosulfate <=> Tetrathionate. 2 Thiosulfate + 2 Ferricytochrome c <=> Tetrathionate + 2 Ferrocytochrome c (R00029, EC 1.8.2.2). Catalysed by thiosulfate dehydrogenase: cytC5 (ebA618).
  UDP-N-acetyl-alpha-D-glucosamine <=> UDP-N-acetyl-D-mannosamine (R00420, EC 5.1.3.14). Catalysed by UDP-N-acetylglucosamine 2-epimerase (non-hydrolysing): wbpI (ebA4257).
  Hexadecanoic acid <=> Palmitoyl-CoA. ATP + Hexadecanoic acid + CoA <=> AMP + Palmitoyl-CoA + Diphosphate (R01280, EC 6.2.1.3). Catalysed by long-chain-fatty-acid---CoA ligase: ebA4749, ebA6242.
  Ubiquinone + NADH + H+ => Ubiquinol + NAD+. Ubiquinone + NADH + H+ + 4 H+ <=> Ubiquinol + NAD+ + 4 H+ (R11945, EC 7.1.1.2). Catalysed by NADH-quinone oxidoreductase subunit A: nuoA (ebD11); NADH-quinone oxidoreductase subunit B: nuoB (ebA4835); NADH-quinone oxidoreductase subunit C: nuoC (ebA4836); NADH-quinone oxidoreductase subunit D: nuoD (ebA4837); NADH-quinone oxidoreductase subunit E: nuoE (ebA4838); NADH-quinone oxidoreductase subunit F: nuoF (ebA4840); NADH-quinone oxidoreductase subunit G: nuoG (ebA4841); NADH-quinone oxidoreductase subunit H: nuoH (ebA4842); NADH-quinone oxidoreductase subunit I: nuoI (ebA4843); NADH-quinone oxidoreductase subunit J: nuoJ (ebA4844); NADH-quinone oxidoreductase subunit K: nuoK (ebB168); NADH-quinone oxidoreductase subunit L: nuoL (ebA4846); NADH-quinone oxidoreductase subunit M: nuoM (ebA4847); NADH-quinone oxidoreductase subunit N: nuoN (ebA4848).
  D-Ribose 5-phosphate <=> 5-Phospho-alpha-D-ribose 1-diphosphate. ATP + D-Ribose 5-phosphate <=> AMP + 5-Phospho-alpha-D-ribose 1-diphosphate (R01049, EC 2.7.6.1). Catalysed by ribose-phosphate pyrophosphokinase: ebA1406, ebA3224.
  2-Oxoadipate <=> Glutaryl-CoA. 2-Oxoadipate + CoA + NAD+ <=> Glutaryl-CoA + CO2 + NADH + H+ (R01933, EC 1.2.1.-). Catalysed by dihydrolipoyl dehydrogenase: lpd, ldp; 2-oxoglutarate dehydrogenase E2 component (dihydrolipoamide succinyltransferase): sucB.
  Malonyl-[acyl-carrier protein] + Hexadecanoyl-[acp] <=> 3-Oxostearoyl-[acp]. Hexadecanoyl-[acp] + Malonyl-[acyl-carrier protein] <=> 3-Oxostearoyl-[acp] + Acyl-carrier protein + CO2 (R07762, EC 2.3.1.179, 2.3.1.41). Catalysed by 3-oxoacyl-[acyl-carrier-protein] synthase I: fabF1; 3-oxoacyl-[acyl-carrier-protein] synthase II: fabF.
  3-Oxostearoyl-[acp] <=> (3R)-3-Hydroxyoctadecanoyl-[acyl-carrier protein]. 3-Oxostearoyl-[acp] + NADPH + H+ <=> (3R)-3-Hydroxyoctadecanoyl-[acyl-carrier protein] + NADP+ (R07763, EC 1.1.1.100). Catalysed by 3-oxoacyl-[acyl-carrier protein] reductase: bzdZ, fabG, fabG1.
  (3R)-3-Hydroxyoctadecanoyl-[acyl-carrier protein] <=> (2E)-Octadecenoyl-[acp]. (3R)-3-Hydroxyoctadecanoyl-[acyl-carrier protein] <=> (2E)-Octadecenoyl-[acp] + H2O (R07764, EC 2.3.1.-, 4.2.1.-). Catalysed by 3-hydroxyacyl-[acyl-carrier-protein] dehydratase: fabZ.
  (2E)-Octadecenoyl-[acp] <=> Octadecanoyl-[acyl-carrier protein]. (2E)-Octadecenoyl-[acp] + NADH + H+ <=> Octadecanoyl-[acyl-carrier protein] + NAD+ (R07765, EC 1.3.1.9). Catalysed by enoyl-[acyl-carrier protein] reductase I: fabI.
  Retinol <=> Retinal. Retinol + NAD+ <=> Retinal + NADH + H+ (R02124, EC 1.1.1.1). Catalysed by S-(hydroxymethyl)glutathione dehydrogenase / alcohol dehydrogenase: fdhG (ebA5713).
  CoA <=> Acyl-carrier protein. CoA + Apo-[acyl-carrier protein] <=> Adenosine 3',5'-bisphosphate + Acyl-carrier protein (R01625, EC 2.7.8.7). Catalysed by holo-[acyl-carrier protein] synthase: acpS (ebB196).
  Acyl-carrier protein <=> Pantetheine 4'-phosphate. Acyl-carrier protein + H2O <=> Pantetheine 4'-phosphate + Apo-[acyl-carrier protein] (R01623, EC 3.1.4.14). Catalysed by acyl carrier protein phosphodiesterase: ebA4033.
  Acetyl-CoA <=> Malonyl-CoA. Malonyl-CoA <=> Acetyl-CoA + CO2 (R00233, EC 4.1.1.9). Catalysed by malonyl-CoA decarboxylase: ebA1829.
  Acetoacetyl-CoA <=> Acetoacetate. Succinyl-CoA + Acetoacetate <=> Succinate + Acetoacetyl-CoA (R00410, EC 2.8.3.5). Catalysed by 3-oxoacid CoA-transferase subunit A: kctA (ebA4718); 3-oxoacid CoA-transferase subunit B: kctB (ebA4719).
  Acetoacetyl-CoA <=> Acetoacetate. ATP + Acetoacetate + CoA <=> AMP + Diphosphate + Acetoacetyl-CoA (R01357, EC 6.2.1.16). Catalysed by acetoacetyl-CoA synthetase: acsA (ebA321), ebA4666, ebA5760.
  Acetoacetyl-CoA <=> (S)-3-Hydroxybutanoyl-CoA. (S)-3-Hydroxybutanoyl-CoA + NADP+ <=> Acetoacetyl-CoA + NADPH + H+ (R01976, EC 1.1.1.157). Catalysed by 3-hydroxybutyryl-CoA dehydrogenase: c2A173, paaH, hbdA, ditN, had.
  (S)-3-Hydroxybutanoyl-CoA <=> (R)-3-Hydroxybutanoyl-CoA (R03276, EC 5.1.2.3). Catalysed by 3-hydroxyacyl-CoA dehydrogenase / enoyl-CoA hydratase / 3-hydroxybutyryl-CoA epimerase: fadB.
  (R)-3-Hydroxybutanoyl-CoA <=> Poly-beta-hydroxybutyrate. n (R)-3-Hydroxybutanoyl-CoA <=> Poly-beta-hydroxybutyrate + n CoA (R04254, EC 2.3.1.304). Catalysed by poly[(R)-3-hydroxyalkanoate] polymerase subunit PhaC: phbC (ebA3628), phbC (ebA4728), phbC (ebA5073), phbC (ebA5140), phbC (ebA6212).
  Propanoyl-CoA <=> Propanoyl phosphate. Propanoyl-CoA + Orthophosphate <=> Propanoyl phosphate + CoA (R00921, EC 2.3.1.8). Catalysed by phosphate acetyltransferase: pta.
  Propanoyl-CoA <=> 2-Methylacetoacetyl-CoA. Propanoyl-CoA + Acetyl-CoA <=> CoA + 2-Methylacetoacetyl-CoA (R00927, EC 2.3.1.16). Catalysed by acetyl-CoA acyltransferase: ebA2314, ditO.
  Propanoyl-CoA <=> Enzyme N6-(S-propyldihydrolipoyl)lysine. Propanoyl-CoA + Enzyme N6-(dihydrolipoyl)lysine <=> CoA + Enzyme N6-(S-propyldihydrolipoyl)lysine (R10998, EC 2.3.1.168). Catalysed by 2-oxoisovalerate dehydrogenase E2 component (dihydrolipoyl transacylase): ebA2188.
  L-Glutamate <=> L-Glutamine. L-Glutamine + H2O <=> L-Glutamate + Ammonia (R00256, EC 6.3.5.5). Catalysed by carbamoyl-phosphate synthase large subunit: carB; carbamoyl-phosphate synthase small subunit: carA.
  L-Glutamate <=> D-Glutamate (R00260, EC 5.1.1.3). Catalysed by glutamate racemase: murI (ebA4456).
  2-Oxoglutarate <=> L-Glutamate. 2 L-Glutamate + NADP+ <=> L-Glutamine + 2-Oxoglutarate + NADPH + H+ (R00114, EC 1.4.1.13). Catalysed by glutamate synthase (NADPH) large chain: gls1; glutamate synthase (NADPH) small chain: gltD.
  L-Glutamate <=> (S)-1-Pyrroline-5-carboxylate. (S)-1-Pyrroline-5-carboxylate + NAD+ + 2 H2O <=> L-Glutamate + NADH + H+ (R00707, EC 1.2.1.88). Catalysed by RHH-type transcriptional regulator, proline utilization regulon repressor / proline dehydrogenase / delta 1-pyrroline-5-carboxylate dehydrogenase: putA.
  2-Oxoglutarate <=> L-Glutamate. L-Glutamate + NAD+ + H2O <=> 2-Oxoglutarate + Ammonia + NADH + H+ (R00243, EC 1.4.1.2). Catalysed by glutamate dehydrogenase: gdh (ebA3619).
  L-erythro-4-Hydroxyglutamate <=> L-1-Pyrroline-3-hydroxy-5-carboxylate. L-1-Pyrroline-3-hydroxy-5-carboxylate + NAD+ + 2 H2O <=> L-erythro-4-Hydroxyglutamate + NADH + H+ (R04444, EC 1.2.1.88). Catalysed by RHH-type transcriptional regulator, proline utilization regulon repressor / proline dehydrogenase / delta 1-pyrroline-5-carboxylate dehydrogenase: putA.
  L-erythro-4-Hydroxyglutamate <=> L-1-Pyrroline-3-hydroxy-5-carboxylate. L-1-Pyrroline-3-hydroxy-5-carboxylate + NADP+ + 2 H2O <=> L-erythro-4-Hydroxyglutamate + NADPH + H+ (R04445, EC 1.2.1.88). Catalysed by RHH-type transcriptional regulator, proline utilization regulon repressor / proline dehydrogenase / delta 1-pyrroline-5-carboxylate dehydrogenase: putA.
  L-erythro-4-Hydroxyglutamate <=> L-4-Hydroxyglutamate semialdehyde. L-erythro-4-Hydroxyglutamate + NADH + H+ <=> L-4-Hydroxyglutamate semialdehyde + NAD+ + H2O (R05051, EC 1.2.1.88). Catalysed by RHH-type transcriptional regulator, proline utilization regulon repressor / proline dehydrogenase / delta 1-pyrroline-5-carboxylate dehydrogenase: putA.
  (4R)-4-Hydroxy-2-oxoglutarate <=> L-erythro-4-Hydroxyglutamate. D-Aspartate + (4R)-4-Hydroxy-2-oxoglutarate <=> Oxaloacetate + L-erythro-4-Hydroxyglutamate (R05053, EC 2.6.1.21). Catalysed by D-alanine transaminase: ebA3046.
  Glyoxylate <=> Glycolate. Glycolate + Acceptor <=> Glyoxylate + Reduced acceptor (R00476, EC 1.1.99.14). Catalysed by glycolate dehydrogenase FAD-linked subunit: glcD; glycolate dehydrogenase FAD-binding subunit: glcE; glycolate dehydrogenase iron-sulfur subunit: glcF.
  Hydroxypyruvate <=> 2-Hydroxy-3-oxopropanoate (R01394, EC 5.3.1.22). Catalysed by hydroxypyruvate isomerase: hfi (ebA4617).
  Ammonia <=> Hydroxylamine. Ammonia + NAD+ + H2O <=> Hydroxylamine + NADH + H+ (R00143, EC 1.7.99.1). Catalysed by nitrite reductase (NO-forming) / hydroxylamine reductase: nirS.
  Acetate <=> Acetyl-CoA. ATP + Acetate + CoA <=> ADP + Acetyl-CoA + Orthophosphate (R00229, EC 6.2.1.13). Catalysed by acetate---CoA ligase (ADP-forming): ebA2194, ferA (ebA5611), ferA (ebA5667).
  Acetate <=> Acetyl adenylate. ATP + Acetate <=> Diphosphate + Acetyl adenylate (R00316, EC 6.2.1.1). Catalysed by acetyl-CoA synthetase: acsA, ebA4717.
  Acetyl adenylate <=> Acetyl-CoA. Acetyl adenylate + CoA <=> AMP + Acetyl-CoA (R00236, EC 6.2.1.1). Catalysed by acetyl-CoA synthetase: acsA, ebA4717.
  Acetaldehyde <=> Acetate. Acetaldehyde + NAD+ + H2O <=> Acetate + NADH + H+ (R00710, EC 1.2.1.3). Catalysed by aldehyde dehydrogenase (NAD+): betB; alcohol / (R,R)-butanediol / aldehyde dehydrogenase: ebA3118.
  Acetaldehyde <=> Acetate. Acetaldehyde + NADP+ + H2O <=> Acetate + NADPH + H+ (R00711, EC 1.2.1.-). Catalysed by aldehyde dehydrogenase: dhaL (ebA2242), aldB (ebA4625).
  Pyruvate <=> (R)-Lactate. (R)-Lactate + 2 Ferricytochrome c <=> Pyruvate + 2 Ferrocytochrome c + 2 H+ (R00197, EC 1.1.2.4). Catalysed by D-lactate dehydrogenase (cytochrome): dldH (ebA3803).
  Pyruvate <=> L-Cysteine. L-Cysteine + H2O <=> Hydrogen sulfide + Pyruvate + Ammonia (R00782, EC 4.4.1.13). Catalysed by cysteine-S-conjugate beta-lyase: ebA3862.
  L-Cystine <=> Thiocysteine. L-Cystine + H2O <=> Pyruvate + Ammonia + Thiocysteine (R02408, EC 4.4.1.13). Catalysed by cysteine-S-conjugate beta-lyase: ebA3862.
  Pyruvate <=> D-Alanine. D-Alanine + 2-Oxoglutarate <=> Pyruvate + D-Glutamate (R01148, EC 2.6.1.21). Catalysed by D-alanine transaminase: ebA3046.
  D-Alanine <=> D-Alanyl-D-alanine. ATP + 2 D-Alanine <=> ADP + Orthophosphate + D-Alanyl-D-alanine (R01150, EC 6.3.2.4). Catalysed by D-alanine-D-alanine ligase: ddlB (ebA1442).
  Pyruvate <=> D-Alanine. D-Amino acid + Pyruvate <=> 2-Oxo acid + D-Alanine (R01344, EC 2.6.1.21). Catalysed by D-alanine transaminase: ebA3046.
  Pyruvate <=> Mercaptopyruvate. Mercaptopyruvate + Thioredoxin <=> Hydrogen sulfide + Pyruvate + Thioredoxin disulfide (R03105, EC 2.8.1.2). Catalysed by thiosulfate/3-mercaptopyruvate sulfurtransferase: tst (ebA4460).
  Pyruvate <=> Acetate. Pyruvate + Ubiquinone + H2O <=> Acetate + Ubiquinol + CO2 (R03145, EC 1.2.5.1). Catalysed by pyruvate dehydrogenase (quinone): poxB (ebA151).
  L-Cysteine + [Enzyme]-cysteine <=> [Enzyme]-S-sulfanylcysteine. [Enzyme]-cysteine + L-Cysteine <=> [Enzyme]-S-sulfanylcysteine + L-Alanine (R07460, EC 2.8.1.7). Catalysed by cysteine desulfurase: iscS (ebA6401), iscS1 (ebA6402).
  Taurine <=> Sulfoacetaldehyde. Taurine + H2O + 2 Ferricytochrome c <=> Sulfoacetaldehyde + Ammonia + 2 Ferrocytochrome c + 2 H+ (R01685, EC 1.4.2.-). Catalysed by taurine dehydrogenase small subunit: ebA463.
  Phosphoenolpyruvate <=> Pyruvate. Nucleoside triphosphate + Pyruvate <=> NDP + Phosphoenolpyruvate (R02320, EC 2.7.1.40). Catalysed by pyruvate kinase: pykA.
  Phosphoenolpyruvate <=> Enolpyruvoyl-2-diphospho-5'-guanosine. Phosphoenolpyruvate + GTP <=> Enolpyruvoyl-2-diphospho-5'-guanosine + Diphosphate (R12646, EC 2.7.7.105). Catalysed by 2-phospho-L-lactate/phosphoenolpyruvate guanylyltransferase: p2A342.
  Enolpyruvoyl-2-diphospho-5'-guanosine <=> Dehydro coenzyme F420-0. Enolpyruvoyl-2-diphospho-5'-guanosine + 7,8-Didemethyl-8-hydroxy-5-deazariboflavin <=> GMP + Dehydro coenzyme F420-0 (R12648, EC 2.7.8.28). Catalysed by LPPG:FO 2-phospho-L-lactate transferase: p2A344.
  Oxaloacetate <=> L-Aspartate. L-Aspartate + H2O + Oxygen <=> Oxaloacetate + Ammonia + Hydrogen peroxide (R00357, EC 1.4.3.16). Catalysed by L-aspartate oxidase: nadB.
  Oxaloacetate <=> Pyruvate. Oxaloacetate + 2 Sodium cation <=> Pyruvate + CO2 + 2 Sodium cation (R12212, EC 7.2.4.2). Catalysed by oxaloacetate decarboxylase (Na+ extruding) subunit alpha: xccA (ebA314).
  2-Oxoglutarate <=> Succinyl-CoA. 2-Oxoglutarate + CoA + NAD+ <=> Succinyl-CoA + CO2 + NADH + H+ (R08549, EC 1.2.1.105). Catalysed by 2-oxoglutarate dehydrogenase E1 component: sucA; dihydrolipoyl dehydrogenase: lpd, ldp; 2-oxoglutarate dehydrogenase E2 component (dihydrolipoamide succinyltransferase): sucB.
  5'-Methylthioadenosine <=> 5'-S-Methyl-5'-thioinosine. 5'-Methylthioadenosine + H2O <=> 5'-S-Methyl-5'-thioinosine + Ammonia (R09660, EC 3.5.4.31). Catalysed by 5-methylthioadenosine/S-adenosylhomocysteine deaminase: ebA911.
  5'-S-Methyl-5'-thioinosine <=> S-Methyl-5-thio-D-ribose 1-phosphate. 5'-S-Methyl-5'-thioinosine + Orthophosphate <=> Hypoxanthine + S-Methyl-5-thio-D-ribose 1-phosphate (R09668, EC 2.4.2.44). Catalysed by 5'-methylthioinosine phosphorylase: ebA6375.
  Ethylbenzene <=> (S)-1-Phenylethanol. Ethylbenzene + H2O + Acceptor <=> (S)-1-Phenylethanol + Reduced acceptor (R05745, EC 1.17.99.2). Catalysed by ethylbenzene hydroxylase subunit alpha: ebdA (c1A65); ethylbenzene hydroxylase subunit beta: ebdB (c1A63); ethylbenzene hydroxylase subunit gamma: ebdC (c1A62).
  2-Methylpropanoyl-CoA <=> 2-Methylprop-2-enoyl-CoA. 2-Methylpropanoyl-CoA + Acceptor <=> 2-Methylprop-2-enoyl-CoA + Reduced acceptor (R02661, EC 1.3.8.1, 1.3.8.7). Catalysed by butyryl-CoA dehydrogenase: ebA3640; acyl-CoA dehydrogenase: ebA5641, p2A380, p2A9.
  2-Methylprop-2-enoyl-CoA <=> (S)-3-Hydroxyisobutyryl-CoA. 2-Methylprop-2-enoyl-CoA + H2O <=> (S)-3-Hydroxyisobutyryl-CoA (R04224, EC 4.2.1.17). Catalysed by enoyl-CoA hydratase: c2A174, ech, paaF; 3-hydroxyacyl-CoA dehydrogenase / enoyl-CoA hydratase / 3-hydroxybutyryl-CoA epimerase: fadB.
  (S)-Methylmalonate semialdehyde <=> Methylmalonate. (S)-Methylmalonate semialdehyde + NAD+ + H2O <=> Methylmalonate + NADH + H+ (R03869, EC 1.2.1.3). Catalysed by aldehyde dehydrogenase (NAD+): betB.
  2-Methylpropanoyl-CoA <=> [Dihydrolipoyllysine-residue (2-methylpropanoyl)transferase] S-(2-methylpropanoyl)dihydrolipoyllysine. 2-Methylpropanoyl-CoA + Enzyme N6-(dihydrolipoyl)lysine <=> CoA + [Dihydrolipoyllysine-residue (2-methylpropanoyl)transferase] S-(2-methylpropanoyl)dihydrolipoyllysine (R02662, EC 2.3.1.168). Catalysed by 2-oxoisovalerate dehydrogenase E2 component (dihydrolipoyl transacylase): ebA2188.
  (9Z,12Z,15Z)-Octadecatrienoic acid <=> Phosphatidylcholine. Phosphatidylcholine + H2O <=> 1-Acyl-sn-glycero-3-phosphocholine + (9Z,12Z,15Z)-Octadecatrienoic acid (R07859, EC 3.1.1.4). Catalysed by phospholipase A1/A2: ebA4393.
  Phosphatidylcholine <=> Phosphatidate. Phosphatidylcholine + H2O <=> Phosphatidate + Choline (R01310, EC 3.1.4.4). Catalysed by phospholipase D1/2: ebA6946.
  (9Z,12Z,15Z)-Octadecatrienoic acid <=> Phosphatidylcholine. Phosphatidylcholine + H2O <=> 2-Acyl-sn-glycero-3-phosphocholine + (9Z,12Z,15Z)-Octadecatrienoic acid (R07860, EC 3.1.1.32). Catalysed by phospholipase A1/A2: ebA4393.
  D-Phenylalanine <=> Phenylpyruvate. D-Phenylalanine + H2O + Quinone <=> Phenylpyruvate + Ammonia + Hydroquinone (R01374, EC 1.4.5.1). Catalysed by D-amino-acid dehydrogenase: dadA (ebA1192).
  D-Phenylalanine <=> Phenylpyruvate. D-Phenylalanine + 2-Oxoglutarate <=> Phenylpyruvate + D-Glutamate (R01582, EC 2.6.1.21). Catalysed by D-alanine transaminase: ebA3046.
  2,5-Dihydroxybenzoate <=> Maleylpyruvate. 2,5-Dihydroxybenzoate + Oxygen <=> Maleylpyruvate (R02656, EC 1.13.11.4). Catalysed by gentisate 1,2-dioxygenase: nagI (ebA1373), nagI (ebA5613).
  Maleylpyruvate <=> 3-Fumarylpyruvate (R03868, EC 5.2.1.4). Catalysed by maleylpyruvate isomerase: nagL (ebA1379).
  3-Fumarylpyruvate <=> Fumarate + Pyruvate. 3-Fumarylpyruvate + H2O <=> Fumarate + Pyruvate (R01085, EC 3.7.1.20). Catalysed by fumarylpyruvate hydrolase: nagK (ebA1377).
  4-Hydroxy-3-methoxy-benzaldehyde <=> Vanillate. 4-Hydroxy-3-methoxy-benzaldehyde + NAD+ + H2O <=> Vanillate + NADH + H+ (R05699, EC 1.2.1.67). Catalysed by vanillin dehydrogenase: pdh (ebA5381).
  Ferulate <=> Feruloyl-CoA. Ferulate + CoA + ATP <=> Feruloyl-CoA + Products of ATP breakdown (R05744, EC 6.2.1.34). Catalysed by trans-feruloyl-CoA synthase: ebA5317.
  Itaconate <=> Itaconyl-CoA. ATP + Itaconate + CoA <=> ADP + Orthophosphate + Itaconyl-CoA (R02404, EC 6.2.1.5). Catalysed by succinyl-CoA synthetase alpha subunit: sucD; succinyl-CoA synthetase beta subunit: sucC.
  D-Fructose 6-phosphate <=> D-Fructose 1,6-bisphosphate. Diphosphate + D-Fructose 6-phosphate <=> Orthophosphate + D-Fructose 1,6-bisphosphate (R00764, EC 2.7.1.90). Catalysed by ATP-dependent phosphofructokinase / diphosphate-dependent phosphofructokinase: pfkA.
  GTP <=> Guanosine 3'-diphosphate 5'-triphosphate. ATP + GTP <=> AMP + Guanosine 3'-diphosphate 5'-triphosphate (R00429, EC 2.7.6.5). Catalysed by GTP pyrophosphokinase: relA (ebA6528); GTP diphosphokinase / guanosine-3',5'-bis(diphosphate) 3'-diphosphatase: spoT (ebA3497).
  Guanosine 3'-diphosphate 5'-triphosphate <=> Guanosine 3',5'-bis(diphosphate). Guanosine 3'-diphosphate 5'-triphosphate + H2O <=> Guanosine 3',5'-bis(diphosphate) + Orthophosphate (R03409, EC 3.6.1.11, 3.6.1.40). Catalysed by exopolyphosphatase / guanosine-5'-triphosphate,3'-diphosphate pyrophosphatase: ppx (ebA6525).
  Guanosine 3',5'-bis(diphosphate) <=> GDP. Guanosine 3',5'-bis(diphosphate) + H2O <=> GDP + Diphosphate (R00336, EC 3.1.7.2). Catalysed by GTP diphosphokinase / guanosine-3',5'-bis(diphosphate) 3'-diphosphatase: spoT.
  GDP <=> GTP. GTP + Pyruvate <=> GDP + Phosphoenolpyruvate (R00430, EC 2.7.1.40). Catalysed by pyruvate kinase: pykA.
  GTP <=> 3',5'-Cyclic GMP. GTP <=> 3',5'-Cyclic GMP + Diphosphate (R00434, EC 4.6.1.1). Catalysed by adenylate cyclase: ebA6699.
  Guanine <=> GMP. GMP + Diphosphate <=> Guanine + 5-Phospho-alpha-D-ribose 1-diphosphate (R01229, EC 2.4.2.8). Catalysed by hypoxanthine phosphoribosyltransferase: ebA3304.
  Xanthine <=> Xanthosine 5'-phosphate. Xanthosine 5'-phosphate + Diphosphate <=> Xanthine + 5-Phospho-alpha-D-ribose 1-diphosphate (R02142, EC 2.4.2.8). Catalysed by hypoxanthine phosphoribosyltransferase: ebA3304.
  Xanthosine 5'-phosphate <=> Xanthosine. Xanthosine 5'-phosphate + H2O <=> Xanthosine + Orthophosphate (R02719, EC 3.1.3.5). Catalysed by 5'/3'-nucleotidase: surE.
  Xanthosine <=> Xanthine. Xanthosine + Orthophosphate <=> Xanthine + alpha-D-Ribose 1-phosphate (R02297, EC 2.4.2.1). Catalysed by purine/pyrimidine-nucleoside phosphorylase: ebD86.
  dGTP <=> dGMP. dGTP + H2O <=> dGMP + Diphosphate (R01855, EC 3.6.1.-). Catalysed by XTP/dITP diphosphohydrolase: c1A234.
  dGTP <=> Deoxyguanosine. dGTP + H2O <=> Deoxyguanosine + Triphosphate (R01856, EC 3.1.5.1). Catalysed by dGTPase: dgt1 (ebA2254).
  Deoxyguanosine <=> dGMP. dGMP + H2O <=> Deoxyguanosine + Orthophosphate (R01968, EC 3.1.3.5, 3.1.3.89). Catalysed by 5'/3'-nucleotidase: surE; 5'-nucleotidase: ebA529.
  Dihydrofolate <=> Folate. Dihydrofolate + NAD+ <=> Folate + NADH + H+ (R02235, EC 1.5.1.3). Catalysed by dihydrofolate reductase: dfrA.
  Folate <=> Tetrahydrofolate. Tetrahydrofolate + 2 NAD+ <=> Folate + 2 NADH + 2 H+ (R00937, EC 1.5.1.3). Catalysed by dihydrofolate reductase: dfrA.
  Tetrahydrofolate <=> 10-Formyltetrahydrofolate. 10-Formyltetrahydrofolate + H2O <=> Formate + Tetrahydrofolate (R00944, EC 3.5.1.10). Catalysed by formyltetrahydrofolate deformylase: purU (ebA3467).
  Folinic acid <=> 5,10-Methenyltetrahydrofolate. ATP + Folinic acid + H+ <=> ADP + Orthophosphate + 5,10-Methenyltetrahydrofolate (R02301, EC 6.3.3.2). Catalysed by 5-formyltetrahydrofolate cyclo-ligase: ebA3386.
  Tetrahydrofolate <=> 10-Formyltetrahydrofolate. L-Methionyl-tRNA + 10-Formyltetrahydrofolate <=> Tetrahydrofolate + N-Formylmethionyl-tRNA (R03940, EC 2.1.2.9). Catalysed by methionyl-tRNA formyltransferase: fmt (ebA2954).
  Tetrahydrofolate <=> 5,10-Methenyltetrahydrofolate. 5'-Phosphoribosylglycinamide + 5,10-Methenyltetrahydrofolate + H2O <=> 5'-Phosphoribosyl-N-formylglycinamide + Tetrahydrofolate (R04326, EC 2.1.2.2). Catalysed by phosphoribosylglycinamide formyltransferase 1: purN.
